A KEGG organism pathway
Organism: Coxiella-like endosymbiont of Amblyomma americanum (Prokaryotes > Bacteria > other Gammaproteobacteria > unclassified Coxiellaceae)
Projected from a reference pathway through KEGG orthologs, so not all of it need apply to this organism.
Only part of this genome's gene assignments is listed here.

## Reactions
* dTMP => dTDP. ATP + dTMP <=> ADP + dTDP (R02094, EC 2.7.4.9). Catalysed by dTMP kinase: B1F76_02955.
* IMP => N6-(1,2-Dicarboxyethyl)-AMP. GTP + IMP + L-Aspartate <=> GDP + Orthophosphate + N6-(1,2-Dicarboxyethyl)-AMP (R01135, EC 6.3.4.4). Catalysed by adenylosuccinate synthase: B1F76_02525.
* UTP => CTP. ATP + UTP + Ammonia <=> ADP + Orthophosphate + CTP (R00571, EC 6.3.4.2). Catalysed by CTP synthase: pyrG (B1F76_00430).
* UTP => CTP. ATP + UTP + L-Glutamine + H2O <=> ADP + Orthophosphate + CTP + L-Glutamate (R00573, EC 6.3.4.2). Catalysed by CTP synthase: pyrG.
* dUMP => dUDP. ATP + dUMP <=> ADP + dUDP (R02098, EC 2.7.4.9). Catalysed by dTMP kinase: B1F76_02955.
* dCTP => dUTP. dCTP + H2O <=> dUTP + Ammonia (R02325, EC 3.5.4.13). Catalysed by dCTP deaminase: B1F76_00425.

The pathway described above: Nucleotide metabolism - Coxiella-like endosymbiont of Amblyomma americanum
KEGG pathway ceq01232
Class: Pathway map

## Modules complete in this genome
* Adenine ribonucleotide biosynthesis, IMP => ADP,ATP (M00049)
* Pyrimidine deoxyribonucleotide biosynthesis, UDP => dTTP (M00938)
